Valine, leucine and isoleucine degradation in Lactiplantibacillus plantarum WCFS1
Subsystem of conversion (BioSystemsUM/merlinv4_paper), a genome-scale metabolic model of Lactiplantibacillus plantarum WCFS1. It holds 3 reactions and 1 gene.
The model file names no subsystems; reactions are grouped by the subsystem or pathway that their identifiers have in BiGG, VMH, KEGG or MetaCyc, so a group may be only a fragment of its pathway.

reaction | equation | compartment | EC | gene rule | PMID
CoenzymeA+Nicotinamideadeninedinucleotide+4-Methyl-2-oxopentanoate=>Nicotinamideadeninedinucleotide-reduced+CO2CO2+Isovaleryl-CoA | Coenzyme A_C21H32N7O16P3S + 4-Methyl-2-oxopentanoate_C6H9O3 + Nicotinamide adenine dinucleotide_C21H26N7O14P2 => CO2 CO2_CO2 + Nicotinamide adenine dinucleotide - reduced_C21H27N7O14P2 + Isovaleryl-CoA_C26H40N7O17P3S | 3 | 1.2.1.25 | lp_2153 | - Closed in the default model.
(S)-3-Methyl-2-oxopentanoate+CoenzymeA+Nicotinamideadeninedinucleotide=>2-Methylbutanoyl-CoA+Nicotinamideadeninedinucleotide-reduced+CO2CO2 | Coenzyme A_C21H32N7O16P3S + (S)-3-Methyl-2-oxopentanoate_C6H9O3 + Nicotinamide adenine dinucleotide_C21H26N7O14P2 => CO2 CO2_CO2 + 2-Methylbutanoyl-CoA_C26H40N7O17P3S + Nicotinamide adenine dinucleotide - reduced_C21H27N7O14P2 | 3 | 1.2.1.25 | lp_2153 | - Closed in the default model.
CoenzymeA+Nicotinamideadeninedinucleotide+3-Methyl-2-oxobutanoate=>Nicotinamideadeninedinucleotide-reduced+CO2CO2+Isobutyryl-CoA | Coenzyme A_C21H32N7O16P3S + 3-Methyl-2-oxobutanoate_C5H7O3 + Nicotinamide adenine dinucleotide_C21H26N7O14P2 => CO2 CO2_CO2 + Isobutyryl-CoA_C25H38N7O17P3S + Nicotinamide adenine dinucleotide - reduced_C21H27N7O14P2 | 3 | 1.2.1.25 | lp_2153 | - Closed in the default model.